Exchange and demand reactions in Komagataella phaffii GS115 (part 3 of 4)
Subsystem of modelPP_HSA (edkerk/pcSecYeastSpecies), a genome-scale metabolic model of Komagataella phaffii GS115. It holds 4392 reactions.

Boundary reactions, cytoplasm, leaves the system: PFK26_no_3_fwd_complex; PFK26_no_4_fwd_complex; PGCD_no_1_fwd_complex; PGI_no_1_fwd_complex; PGI_no_1_rvs_complex; PGK_no_1_fwd_complex; PGK_no_1_rvs_complex; PGL_no_1_fwd_complex; PGL_no_2_fwd_complex; PGM_no_1_fwd_complex; PGM_no_1_rvs_complex; PGM_no_2_fwd_complex; PGM_no_2_rvs_complex; PGM_no_3_fwd_complex; PGM_no_3_rvs_complex; PGM_no_4_fwd_complex; PGM_no_4_rvs_complex; PGMT_no_1_fwd_complex; PGMT_no_1_rvs_complex; PGMT_no_2_fwd_complex; PGMT_no_2_rvs_complex; PHCDm_no_1_fwd_complex; PHETA1_no_1_fwd_complex; PHETA1_no_1_rvs_complex; PHETA1_no_2_fwd_complex; PHETA1_no_2_rvs_complex; PHETRS_no_1_fwd_complex; PHETRSm_no_1_fwd_complex; PI45BPP_PP_no_1_fwd_complex; PI45BP5P_no_1_fwd_complex; PI45BP5P_no_2_fwd_complex; PI45BP5P_no_3_fwd_complex; PIN3K_PP_no_1_fwd_complex; PIN3K_PP_no_2_fwd_complex; PINOS_PP_no_1_fwd_complex; PIt2r_no_1_fwd_complex; PIt2r_no_1_rvs_complex; PIt2r_no_2_fwd_complex; PIt2r_no_2_rvs_complex; PIt2r_no_3_fwd_complex; PIt2r_no_3_rvs_complex; PMANM_no_1_fwd_complex; PMANM_no_1_rvs_complex; PMDPHT_no_1_fwd_complex; PMEVK_no_1_fwd_complex; PMPK_no_1_fwd_complex; PMPK_no_2_fwd_complex; PNTK_no_1_fwd_complex; PPA_no_1_fwd_complex; PPA_no_2_fwd_complex; PPA_no_3_fwd_complex; PPAm_no_1_fwd_complex; PPBNGS_no_1_fwd_complex; PPCDC_no_1_fwd_complex; PPCDC_no_2_fwd_complex; PPCK_no_1_fwd_complex; PPM_no_1_fwd_complex; PPM_no_1_rvs_complex; PPND2_no_1_fwd_complex; PPNDH_no_1_fwd_complex; PPPGOm_no_1_fwd_complex; PRAGSr_no_1_fwd_complex; PRAGSr_no_1_rvs_complex; PRAIi_no_1_fwd_complex; PRAIS_no_1_fwd_complex; PRAIS_no_2_fwd_complex; PRAMPC_no_1_fwd_complex; PRASCS_no_1_fwd_complex; PRASCS_no_1_rvs_complex; PRATPP_no_1_fwd_complex; PRFGS_no_1_fwd_complex; PRMICIi_no_1_fwd_complex; PRO1xm_no_1_fwd_complex; PROTRS_no_1_fwd_complex; PROTRS_no_2_fwd_complex; PRPPS_no_1_fwd_complex; PRPPS_no_1_rvs_complex; PRPPS_no_2_fwd_complex; PRPPS_no_2_rvs_complex; PRPPS_no_3_fwd_complex; PRPPS_no_3_rvs_complex; PRPPS_no_4_fwd_complex; PRPPS_no_4_rvs_complex; PSCVTi_no_1_fwd_complex; PSERT_no_1_fwd_complex; PSP_L_no_1_fwd_complex; PSPHS_no_1_fwd_complex; PTPATi_no_1_fwd_complex; PUNP1_no_1_fwd_complex; PUNP1_no_1_rvs_complex; PUNP2_no_1_fwd_complex; PUNP2_no_1_rvs_complex; PUNP3_no_1_fwd_complex; PUNP3_no_1_rvs_complex; PUNP4_no_1_fwd_complex; PUNP4_no_1_rvs_complex; PUNP5_no_1_fwd_complex; PUNP5_no_1_rvs_complex; PUNP6_no_1_fwd_complex; PUNP6_no_1_rvs_complex; PYK_no_1_fwd_complex; PYRDC_no_1_fwd_complex; PYRDC_no_2_fwd_complex; RBFK_no_1_fwd_complex; RBFSa_no_1_fwd_complex; RBFSa_no_2_fwd_complex; RBFSb_no_1_fwd_complex; RBK_no_1_fwd_complex; RNDR1_no_1_fwd_complex; RNDR1_no_2_fwd_complex; RNDR1_no_3_fwd_complex; RNDR2_no_1_fwd_complex; RNDR2_no_2_fwd_complex; RNDR2_no_3_fwd_complex; RNDR3_no_1_fwd_complex; RNDR3_no_2_fwd_complex; RNDR4_no_1_fwd_complex; RNDR4_no_2_fwd_complex; RPE_no_1_fwd_complex; RPE_no_1_rvs_complex; RPE_no_2_fwd_complex; RPE_no_2_rvs_complex; RPI_no_1_fwd_complex; RPI_no_1_rvs_complex; RPI_no_2_fwd_complex; RPI_no_2_rvs_complex; SACCD1_no_1_fwd_complex; SACCD1_no_1_rvs_complex; SACCD2_no_1_fwd_complex; SACCD2_no_1_rvs_complex; SADT_no_1_fwd_complex; SAM24MT_no_1_fwd_complex; SBPP1er_no_1_fwd_complex; SERD_L_no_1_fwd_complex; SERD_L_no_2_fwd_complex; SERPT_no_1_fwd_complex; SERTRS_no_1_fwd_complex; SERTRS_no_2_fwd_complex; SFGTH_no_1_fwd_complex; SFGTH_no_1_rvs_complex; SHCHF_no_1_fwd_complex; SHK3D_no_1_fwd_complex; SHKK_no_1_fwd_complex; SLCBK1_no_1_fwd_complex; SLCBK2_no_1_fwd_complex; SO4ti_no_1_fwd_complex; SO4ti_no_2_fwd_complex; SPMS_no_1_fwd_complex; SPMS_no_2_fwd_complex; SPRMS_no_1_fwd_complex.

Boundary reactions, cytoplasm, leaves the system: SPRMS_no_2_fwd_complex; SQLErx_no_1_fwd_complex; SQLErx_no_2_fwd_complex; SQLErx_no_3_fwd_complex; SQLErx_no_4_fwd_complex; SQLEr_no_1_fwd_complex; SQLEr_no_2_fwd_complex; SQLS_no_1_fwd_complex; SSALy_no_1_fwd_complex; SUCCtm_no_1_fwd_complex; SUCD1m_no_1_fwd_complex; SUCD1m_no_1_rvs_complex; SUCD3_u6m_no_1_fwd_complex; SUCFUMtm_no_1_fwd_complex; SUCFUMtm_no_2_fwd_complex; SUCFUMtm_no_3_fwd_complex; SUCOASm_no_1_fwd_complex; SUCOASm_no_1_rvs_complex; SULR_no_1_fwd_complex; SULR_no_1_rvs_complex; SULR_no_2_fwd_complex; SULR_no_2_rvs_complex; TALA_no_1_fwd_complex; TALA_no_1_rvs_complex; TALA_no_2_fwd_complex; TALA_no_2_rvs_complex; TAUDO_no_1_fwd_complex; TAUDO_no_2_fwd_complex; TAUDO_no_3_fwd_complex; THFATm_no_1_fwd_complex; THFATm_no_2_fwd_complex; THFATm_no_3_fwd_complex; THFATm_no_4_fwd_complex; THFGLUS_no_1_fwd_complex; THFGLUS_no_1_rvs_complex; THFGLUS_no_2_fwd_complex; THFGLUS_no_2_rvs_complex; THRAi_no_1_fwd_complex; THRD_L_no_1_fwd_complex; THRD_L_no_2_fwd_complex; THRS_no_1_fwd_complex; THRTRS_no_1_fwd_complex; THRTRSm_no_1_fwd_complex; TKT1_no_1_fwd_complex; TKT1_no_1_rvs_complex; TKT1_no_2_fwd_complex; TKT1_no_2_rvs_complex; TKT1_no_3_fwd_complex; TKT1_no_3_rvs_complex; TKT2_no_1_fwd_complex; TKT2_no_1_rvs_complex; TKT2_no_2_fwd_complex; TKT2_no_2_rvs_complex; TKT2_no_3_fwd_complex; TKT2_no_3_rvs_complex; TMDPK_no_1_fwd_complex; TMDS_no_1_fwd_complex; TMPPP_no_1_fwd_complex; TMPPP_no_2_fwd_complex; TPI_no_1_fwd_complex; TPI_no_1_rvs_complex; TRDR_no_1_fwd_complex; TRDR_no_2_fwd_complex; TRE6PP_no_1_fwd_complex; TRE6PS_no_1_fwd_complex; TREH_no_1_fwd_complex; TRIGS_PP_no_1_fwd_complex; TRIGS_PP_no_2_fwd_complex; TRIGS_PP_no_3_fwd_complex; TRPO2_no_1_fwd_complex; TRPS1_no_1_fwd_complex; TRPS1_no_2_fwd_complex; TRPTRS_no_1_fwd_complex; TRPTRSm_no_1_fwd_complex; TYRTAi_no_1_fwd_complex; TYRTAi_no_2_fwd_complex; TYRTAi_no_3_fwd_complex; TYRTRS_no_1_fwd_complex; TYRTRSm_no_1_fwd_complex; UDPACGLP_no_1_fwd_complex; UDPACGLP_no_1_rvs_complex; UGLYCHr_no_1_fwd_complex; UGLYCHr_no_1_rvs_complex; UMPK_no_1_fwd_complex; UMPK_no_1_rvs_complex; UNK3_no_1_fwd_complex; UNK3_no_2_fwd_complex; UPP3MT_no_1_fwd_complex; UPP3S_no_1_fwd_complex; UPPDC1_no_1_fwd_complex; UPPRT_no_1_fwd_complex; UREASE_no_1_fwd_complex; UREASE_no_1_rvs_complex; URIDK2r_no_1_fwd_complex; URIDK2r_no_1_rvs_complex; URIDK2r_no_2_fwd_complex; URIDK2r_no_2_rvs_complex; URIK1_no_1_fwd_complex; URIK2_no_1_fwd_complex; VALTA_no_1_fwd_complex; VALTA_no_1_rvs_complex; VALTRS_no_1_fwd_complex; VALTRSm_no_1_fwd_complex; XYLK_no_1_fwd_complex; CCP2m_no_1_fwd_complex; CCP2m_no_2_fwd_complex; CCP2m_no_3_fwd_complex; CYOOm_no_1_fwd_complex; L_LACD2cm_no_1_fwd_complex; L_LACD2cm_no_2_fwd_complex; D_LACDcm_no_1_fwd_complex; D_LACDcm_no_2_fwd_complex; D_LACDcm_no_3_fwd_complex; D_LACDcm_no_4_fwd_complex; D_LACDcm_no_5_fwd_complex; AGTi_no_1_fwd_complex; MCITL2m_no_1_fwd_complex; AOD_no_1_fwd_complex; AOD_no_2_fwd_complex; UTPH1_no_1_fwd_complex; UTPH1_no_2_fwd_complex; ACCOACrm_no_1_fwd_complex; ACCOACrm_no_1_rvs_complex; ALCD2irm_no_1_fwd_complex; GAT1_PP_no_1_fwd_complex; GAT1_PP_no_2_fwd_complex; ALDD22x_no_1_fwd_complex; MCITSm_no_1_fwd_complex; PLD_PP_no_1_fwd_complex; LPCAT_PP_no_1_fwd_complex; PMETM_PP_no_1_fwd_complex; PMETM_PP_no_2_fwd_complex; TAGL_PP_no_1_fwd_complex; TAGL_PP_no_2_fwd_complex; TAGL_PP_no_3_fwd_complex; TAGL_PP_no_4_fwd_complex; TAGL_PP_no_5_fwd_complex; TAGL_PP_no_6_fwd_complex; PPYRDC_no_1_fwd_complex; PPYRDC_no_2_fwd_complex; PPYRDC_no_3_fwd_complex; DAS_no_1_fwd_complex; DAS_no_2_fwd_complex; EPISTAT_PP_no_1_fwd_complex; ERGSTAT_PP_no_1_fwd_complex; FECOSTAT_PP_no_1_fwd_complex; LANOSTAT_PP_no_1_fwd_complex; ZYMSTAT_PP_no_1_fwd_complex; ZYMSTESTH_PP_no_1_fwd_complex; ZYMSTESTH_PP_no_2_fwd_complex.

Boundary reactions, cytoplasm, leaves the system: DASYN_PP_no_1_fwd_complex; DASYN_PP_no_1_rvs_complex; PSERS_PP_no_1_fwd_complex; PSERDg_PP_no_1_fwd_complex; PSERDm_PP_no_1_fwd_complex; ERGSTGLCT_no_1_fwd_complex; EPISTESTH_PP_no_1_fwd_complex; EPISTESTH_PP_no_2_fwd_complex; ERGSTESTH_PP_no_1_fwd_complex; ERGSTESTH_PP_no_2_fwd_complex; FECOSTESTH_PP_no_1_fwd_complex; FECOSTESTH_PP_no_2_fwd_complex; LANOSTESTH_PP_no_1_fwd_complex; LANOSTESTH_PP_no_2_fwd_complex; 2HMHMBQMTm_no_1_fwd_complex; LALDO3_no_1_fwd_complex; LALDO3_no_2_fwd_complex; ADHAPR_PP_no_1_fwd_complex; CYSTGS_no_1_fwd_complex; PIN4K_PP_no_1_fwd_complex; PIN4K_PP_no_2_fwd_complex; MFAPS_PP_no_1_fwd_complex; MFAPS_PP_no_2_fwd_complex; PI4P5K_PP_no_1_fwd_complex; 3MOPDC_no_1_fwd_complex; SHCHD_no_1_fwd_complex; 3DH5HPBMTm_no_1_fwd_complex; 2HPMBQMTm_no_1_fwd_complex; 2HPMBQMTm_no_2_fwd_complex; 2HPMBQMTm_no_3_fwd_complex; 2HPMMBQMOm_no_1_fwd_complex; 2HPMMBQMOm_no_2_fwd_complex; HBZOPT6m_no_1_fwd_complex; 3OPHB5Hm_no_1_fwd_complex; POLYAO3_no_1_fwd_complex; ACtr_no_1_fwd_complex; ACtr_no_1_rvs_complex; PYRt_no_1_fwd_complex; ASPGLU2m_no_1_fwd_complex; ASPGLU2m_no_2_fwd_complex; GTPt2m_no_1_fwd_complex; ALAtmi_no_1_fwd_complex; COAtim_no_1_fwd_complex; UTPtm_no_1_fwd_complex; ILEtmi_no_1_fwd_complex; HISt6_no_1_fwd_complex; HISt6_no_2_fwd_complex; HISt6_no_3_fwd_complex; ILEt7_no_1_fwd_complex; ILEt7_no_2_fwd_complex; ILEt7_no_3_fwd_complex; LCYSTintv_no_1_fwd_complex; LCYSTintv_no_2_fwd_complex; LEUt7_no_1_fwd_complex; LEUt7_no_2_fwd_complex; LYSt6_no_1_fwd_complex; LYSt6_no_2_fwd_complex; LYSt6_no_3_fwd_complex; TYRt6_no_1_fwd_complex; TYRt6_no_2_fwd_complex; TYRt6_no_3_fwd_complex; TYRt7_no_1_fwd_complex; TYRt7_no_2_fwd_complex; ARGt6_no_1_fwd_complex; ASNt7_no_1_fwd_complex; ASNt7_no_2_fwd_complex; ASNt7_no_3_fwd_complex; ASPt7_no_1_fwd_complex; GLNt7_no_1_fwd_complex; GLNt7_no_2_fwd_complex; GLNt7_no_3_fwd_complex; GLNt7_no_4_fwd_complex; GTHRDabcv_no_1_fwd_complex; PIt5m_no_1_fwd_complex; PIt5m_no_1_rvs_complex; NADPH2_u6cm_no_1_fwd_complex; DABTDHR_no_1_fwd_complex; FAS1_4_no_1_fwd_complex; FAS1_6_no_1_fwd_complex; FAS1_8_no_1_fwd_complex; FAS1_10_no_1_fwd_complex; FAS1_12_no_1_fwd_complex; FAS1_14_no_1_fwd_complex; FAS1_16_no_1_fwd_complex; FAS1_18_no_1_fwd_complex; FAS2_4_no_1_fwd_complex; FAS2_6_no_1_fwd_complex; FAS2_8_no_1_fwd_complex; FAS2_10_no_1_fwd_complex; FAS2_12_no_1_fwd_complex; FAS2_14_no_1_fwd_complex; FAS2_16_no_1_fwd_complex; FAS2_18_no_1_fwd_complex; FAS3_4_no_1_fwd_complex; FAS3_6_no_1_fwd_complex; FAS3_8_no_1_fwd_complex; FAS3_10_no_1_fwd_complex; FAS3_12_no_1_fwd_complex; FAS3_14_no_1_fwd_complex; FAS3_16_no_1_fwd_complex; FAS3_18_no_1_fwd_complex; FAS4_4_no_1_fwd_complex; FAS4_6_no_1_fwd_complex; FAS4_8_no_1_fwd_complex; FAS4_10_no_1_fwd_complex; FAS4_12_no_1_fwd_complex; FAS4_14_no_1_fwd_complex; FAS4_16_no_1_fwd_complex; FAS4_18_no_1_fwd_complex; FAS5_12_no_1_fwd_complex; FAS5_14_no_1_fwd_complex; FAS5_16_no_1_fwd_complex; FAS5_18_no_1_fwd_complex; FAE1_14_no_1_fwd_complex; FAE1_16_no_1_fwd_complex; FAE1_18_no_1_fwd_complex; FAE1_20_no_1_fwd_complex; FAE1_22_no_1_fwd_complex; FAE1_22_no_2_fwd_complex; FAE1_22_no_3_fwd_complex; FAE1_24_no_1_fwd_complex; FAE1_24_no_2_fwd_complex; FAE1_24_no_3_fwd_complex; FAE1_26_no_1_fwd_complex; FAE2_14_no_1_fwd_complex; FAE2_16_no_1_fwd_complex; FAE2_18_no_1_fwd_complex; FAE2_20_no_1_fwd_complex; FAE2_22_no_1_fwd_complex; FAE2_24_no_1_fwd_complex; FAE2_26_no_1_fwd_complex; FAE3_14_no_1_fwd_complex; FAE3_16_no_1_fwd_complex; FAE3_18_no_1_fwd_complex; FAE3_20_no_1_fwd_complex; FAE3_22_no_1_fwd_complex; FAE3_24_no_1_fwd_complex; FAE3_26_no_1_fwd_complex; FAE4_14_no_1_fwd_complex; FAE4_16_no_1_fwd_complex; FAE4_18_no_1_fwd_complex; FAE4_20_no_1_fwd_complex; FAE4_22_no_1_fwd_complex; FAE4_24_no_1_fwd_complex; FAE4_26_no_1_fwd_complex; FA200COAabcp_no_1_fwd_complex; FA200COAabcp_no_2_fwd_complex; FA220COAabcp_no_1_fwd_complex; FA220COAabcp_no_2_fwd_complex; RMNDH_no_1_fwd_complex.

Boundary reactions, cytoplasm, leaves the system: RMNDH_no_1_rvs_complex; RHAMLAC_no_1_fwd_complex; RHAMLAC_no_1_rvs_complex; RHAMDH_no_1_fwd_complex; KDRALD_no_1_fwd_complex; DHAKx_no_1_fwd_complex; FBAx_no_1_fwd_complex; FBAx_no_1_rvs_complex; FBAx_no_2_fwd_complex; FBAx_no_2_rvs_complex; FBPx_no_1_fwd_complex; TKT2x_no_1_fwd_complex; TKT2x_no_1_rvs_complex; TKT2x_no_2_fwd_complex; TKT2x_no_2_rvs_complex; FBA3x_no_1_fwd_complex; FBA3x_no_1_rvs_complex; FBA3x_no_2_fwd_complex; FBA3x_no_2_rvs_complex; FBA3x_no_3_fwd_complex; FBA3x_no_3_rvs_complex; SHBPH_no_1_fwd_complex; TKT1x_no_1_fwd_complex; TKT1x_no_1_rvs_complex; TKT1x_no_2_fwd_complex; TKT1x_no_2_rvs_complex; TKT1x_no_3_fwd_complex; TKT1x_no_3_rvs_complex; RPIx_no_1_fwd_complex; RPIx_no_1_rvs_complex; RPIx_no_2_fwd_complex; RPIx_no_2_rvs_complex; PAS_chr2-1_0850_sp; sec_RAC_complex; sec_Sgt2_Get4_Get5_complex; sec_Get3_complex; sec_Dsk2p_Rad23p_Png1p_Uba1p_complex; sec_Dsk2p_Rad23p_Uba1p_complex; sec_Apl6p_Aps3p_Apm3p_Apl5p_Vam3p_Clc1p_Chc1p_Arf1p_Swa2p_Vps1p_complex; sec_Gga1p_Gga2p_Arf1p_Apl4p_Apl2p_Apm1p_Aps1p_Chc1p_Clc1p_Pep12p_Vps45p_Vps5p_Swa2p_complex; sec_Vps4p_Vps27p_Apl6p_Aps3p_Apm3p_Apl5p_Vam3p_complex; sec_Arf1p_Sec3p_Sec5p_Sec6p_Sec8p_Sec10p_Sec15p_Exo70p_Exo84p_Sec4p_Chc1p_Clc1p_complex; sec_Arf1p_Pep12p_Swa2p_Chc1p_Clc1p_Apl4p_Apl2p_Apm1p_Aps1p_complex; sec_Vps1p_Chc1p_Clc1p_complex; Mach_Ribosome_complex; Mach_Ribosome_Assembly_Factors_complex; Mach_proteasome_complex; dummyER_folding; dummyER_sp; dummy.

Boundary reactions, cytoplasm, closed by default: AT250_GQ_6803479_misfolding; AT250_GQ_6803809_misfolding; AT250_GQ_6804502_misfolding; AT250_GQ_6805214_misfolding; PAS_FragB_0008_misfolding; PAS_FragB_0061_misfolding; PAS_FragB_0064_misfolding; PAS_FragD_0026_misfolding; PAS_c034_0014_misfolding; PAS_c121_0009_misfolding; PAS_c131_0017_misfolding; PAS_c131_0021_misfolding; PAS_chr1-1_0005_misfolding; PAS_chr1-1_0006_misfolding; PAS_chr1-1_0008_misfolding; PAS_chr1-1_0054_misfolding; PAS_chr1-1_0062_misfolding; PAS_chr1-1_0067_misfolding; PAS_chr1-1_0072_misfolding; PAS_chr1-1_0079_misfolding; PAS_chr1-1_0107_misfolding; PAS_chr1-1_0111_misfolding; PAS_chr1-1_0114_misfolding; PAS_chr1-1_0132_misfolding; PAS_chr1-1_0163_misfolding; PAS_chr1-1_0164_misfolding; PAS_chr1-1_0184_misfolding; PAS_chr1-1_0195_misfolding; PAS_chr1-1_0262_misfolding; PAS_chr1-1_0275_misfolding; PAS_chr1-1_0277_misfolding; PAS_chr1-1_0280_misfolding; PAS_chr1-1_0282_misfolding; PAS_chr1-1_0299_misfolding; PAS_chr1-1_0309_misfolding; PAS_chr1-1_0313_misfolding; PAS_chr1-1_0323_misfolding; PAS_chr1-1_0324_misfolding; PAS_chr1-1_0357_misfolding; PAS_chr1-1_0360_misfolding; PAS_chr1-1_0373_misfolding; PAS_chr1-1_0389_misfolding; PAS_chr1-1_0390_misfolding; PAS_chr1-1_0394_misfolding; PAS_chr1-1_0397_misfolding; PAS_chr1-1_0402_misfolding; PAS_chr1-1_0424_misfolding; PAS_chr1-1_0427_misfolding; PAS_chr1-1_0430_misfolding; PAS_chr1-1_0436_misfolding; PAS_chr1-1_0448_misfolding; PAS_chr1-1_0457_misfolding; PAS_chr1-1_0490_misfolding; PAS_chr1-3_0016_misfolding; PAS_chr1-3_0023_misfolding; PAS_chr1-3_0028_misfolding; PAS_chr1-3_0029_misfolding; PAS_chr1-3_0033_misfolding; PAS_chr1-3_0054_misfolding; PAS_chr1-3_0078_misfolding; PAS_chr1-3_0100_misfolding; PAS_chr1-3_0122_misfolding; PAS_chr1-3_0130_misfolding; PAS_chr1-3_0187_misfolding; PAS_chr1-3_0191_misfolding; PAS_chr1-3_0195_misfolding; PAS_chr1-3_0211_misfolding; PAS_chr1-3_0239_misfolding; PAS_chr1-3_0240_misfolding; PAS_chr1-4_0003_misfolding; PAS_chr1-4_0009_misfolding; PAS_chr1-4_0015_misfolding; PAS_chr1-4_0042_misfolding; PAS_chr1-4_0047_misfolding; PAS_chr1-4_0049_misfolding; PAS_chr1-4_0074_misfolding; PAS_chr1-4_0075_misfolding; PAS_chr1-4_0082_misfolding; PAS_chr1-4_0083_misfolding; PAS_chr1-4_0095_misfolding; PAS_chr1-4_0110_misfolding; PAS_chr1-4_0139_misfolding; PAS_chr1-4_0141_misfolding; PAS_chr1-4_0144_misfolding; PAS_chr1-4_0150_misfolding; PAS_chr1-4_0153_misfolding; PAS_chr1-4_0160_misfolding; PAS_chr1-4_0181_misfolding; PAS_chr1-4_0188_misfolding; PAS_chr1-4_0198_misfolding; PAS_chr1-4_0218_misfolding; PAS_chr1-4_0222_misfolding; PAS_chr1-4_0234_misfolding; PAS_chr1-4_0249_misfolding; PAS_chr1-4_0253_misfolding; PAS_chr1-4_0264_misfolding; PAS_chr1-4_0292_misfolding; PAS_chr1-4_0293_misfolding; PAS_chr1-4_0295_misfolding; PAS_chr1-4_0303_misfolding; PAS_chr1-4_0314_misfolding; PAS_chr1-4_0329_misfolding; PAS_chr1-4_0338_misfolding; PAS_chr1-4_0380_misfolding; PAS_chr1-4_0390_misfolding; PAS_chr1-4_0392_misfolding; PAS_chr1-4_0393_misfolding; PAS_chr1-4_0429_misfolding; PAS_chr1-4_0447_misfolding; PAS_chr1-4_0450_misfolding; PAS_chr1-4_0463_misfolding; PAS_chr1-4_0489_misfolding; PAS_chr1-4_0496_misfolding; PAS_chr1-4_0519_misfolding; PAS_chr1-4_0524_misfolding; PAS_chr1-4_0534_misfolding; PAS_chr1-4_0545_misfolding; PAS_chr1-4_0551_misfolding; PAS_chr1-4_0561_misfolding; PAS_chr1-4_0566_misfolding; PAS_chr1-4_0579_misfolding; PAS_chr1-4_0598_misfolding; PAS_chr1-4_0604_misfolding; PAS_chr1-4_0608_misfolding; PAS_chr1-4_0644_misfolding; PAS_chr1-4_0659_misfolding; PAS_chr1-4_0669_misfolding; PAS_chr1-4_0697_misfolding; PAS_chr2-1_0011_misfolding; PAS_chr2-1_0014_misfolding; PAS_chr2-1_0016_misfolding; PAS_chr2-1_0037_misfolding; PAS_chr2-1_0047_misfolding; PAS_chr2-1_0060_misfolding; PAS_chr2-1_0067_misfolding; PAS_chr2-1_0093_misfolding; PAS_chr2-1_0101_misfolding; PAS_chr2-1_0107_misfolding; PAS_chr2-1_0110_misfolding; PAS_chr2-1_0115_misfolding; PAS_chr2-1_0121_misfolding; PAS_chr2-1_0158_misfolding; PAS_chr2-1_0160_misfolding; PAS_chr2-1_0173_misfolding; PAS_chr2-1_0178_misfolding; PAS_chr2-1_0191_misfolding; PAS_chr2-1_0198_misfolding; PAS_chr2-1_0202_misfolding; PAS_chr2-1_0209_misfolding; PAS_chr2-1_0221_misfolding.

Boundary reactions, cytoplasm, closed by default: PAS_chr2-1_0223_misfolding; PAS_chr2-1_0224_misfolding; PAS_chr2-1_0246_misfolding; PAS_chr2-1_0269_misfolding; PAS_chr2-1_0273_misfolding; PAS_chr2-1_0292_misfolding; PAS_chr2-1_0308_misfolding; PAS_chr2-1_0311_misfolding; PAS_chr2-1_0313_misfolding; PAS_chr2-1_0343_misfolding; PAS_chr2-1_0346_misfolding; PAS_chr2-1_0358_misfolding; PAS_chr2-1_0360_misfolding; PAS_chr2-1_0368_misfolding; PAS_chr2-1_0391_misfolding; PAS_chr2-1_0402_misfolding; PAS_chr2-1_0415_misfolding; PAS_chr2-1_0422_misfolding; PAS_chr2-1_0424_misfolding; PAS_chr2-1_0437_misfolding; PAS_chr2-1_0453_misfolding; PAS_chr2-1_0472_misfolding; PAS_chr2-1_0473_misfolding; PAS_chr2-1_0478_misfolding; PAS_chr2-1_0487_misfolding; PAS_chr2-1_0533_misfolding; PAS_chr2-1_0543_misfolding; PAS_chr2-1_0547_misfolding; PAS_chr2-1_0557_misfolding; PAS_chr2-1_0573_misfolding; PAS_chr2-1_0577_misfolding; PAS_chr2-1_0593_misfolding; PAS_chr2-1_0612_misfolding; PAS_chr2-1_0615_misfolding; PAS_chr2-1_0626_misfolding; PAS_chr2-1_0628_misfolding; PAS_chr2-1_0637_misfolding; PAS_chr2-1_0652_misfolding; PAS_chr2-1_0657_misfolding; PAS_chr2-1_0660_misfolding; PAS_chr2-1_0667_misfolding; PAS_chr2-1_0679_misfolding; PAS_chr2-1_0681_misfolding; PAS_chr2-1_0684_misfolding; PAS_chr2-1_0710_misfolding; PAS_chr2-1_0736_misfolding; PAS_chr2-1_0749_misfolding; PAS_chr2-1_0752_misfolding; PAS_chr2-1_0767_misfolding; PAS_chr2-1_0769_misfolding; PAS_chr2-1_0770_misfolding; PAS_chr2-1_0771_misfolding; PAS_chr2-1_0775_misfolding; PAS_chr2-1_0777_misfolding; PAS_chr2-1_0785_misfolding; PAS_chr2-1_0870_misfolding; PAS_chr2-1_0871_misfolding; PAS_chr2-1_0885_misfolding; PAS_chr2-2_0024_misfolding; PAS_chr2-2_0034_misfolding; PAS_chr2-2_0053_misfolding; PAS_chr2-2_0059_misfolding; PAS_chr2-2_0060_misfolding; PAS_chr2-2_0070_misfolding; PAS_chr2-2_0075_misfolding; PAS_chr2-2_0112_misfolding; PAS_chr2-2_0113_misfolding; PAS_chr2-2_0137_misfolding; PAS_chr2-2_0142_misfolding; PAS_chr2-2_0145_misfolding; PAS_chr2-2_0159_misfolding; PAS_chr2-2_0162_misfolding; PAS_chr2-2_0174_misfolding; PAS_chr2-2_0177_misfolding; PAS_chr2-2_0182_misfolding; PAS_chr2-2_0204_misfolding; PAS_chr2-2_0219_misfolding; PAS_chr2-2_0227_misfolding; PAS_chr2-2_0238_misfolding; PAS_chr2-2_0267_misfolding; PAS_chr2-2_0288_misfolding; PAS_chr2-2_0302_misfolding; PAS_chr2-2_0309_misfolding; PAS_chr2-2_0311_misfolding; PAS_chr2-2_0314_misfolding; PAS_chr2-2_0317_misfolding; PAS_chr2-2_0318_misfolding; PAS_chr2-2_0322_misfolding; PAS_chr2-2_0329_misfolding; PAS_chr2-2_0337_misfolding; PAS_chr2-2_0359_misfolding; PAS_chr2-2_0382_misfolding; PAS_chr2-2_0402_misfolding; PAS_chr2-2_0408_misfolding; PAS_chr2-2_0423_misfolding; PAS_chr2-2_0437_misfolding; PAS_chr2-2_0446_misfolding; PAS_chr2-2_0480_misfolding; PAS_chr3_0006_misfolding; PAS_chr3_0014_misfolding; PAS_chr3_0039_misfolding; PAS_chr3_0052_misfolding; PAS_chr3_0062_misfolding; PAS_chr3_0082_misfolding; PAS_chr3_0085_misfolding; PAS_chr3_0095_misfolding; PAS_chr3_0144_misfolding; PAS_chr3_0156_misfolding; PAS_chr3_0165_misfolding; PAS_chr3_0166_misfolding; PAS_chr3_0167_misfolding; PAS_chr3_0188_misfolding; PAS_chr3_0199_misfolding; PAS_chr3_0216_misfolding; PAS_chr3_0230_misfolding; PAS_chr3_0253_misfolding; PAS_chr3_0257_misfolding; PAS_chr3_0262_misfolding; PAS_chr3_0277_misfolding; PAS_chr3_0281_misfolding; PAS_chr3_0283_misfolding; PAS_chr3_0285_misfolding; PAS_chr3_0294_misfolding; PAS_chr3_0330_misfolding; PAS_chr3_0342_misfolding; PAS_chr3_0349_misfolding; PAS_chr3_0354_misfolding; PAS_chr3_0361_misfolding; PAS_chr3_0366_misfolding; PAS_chr3_0376_misfolding; PAS_chr3_0377_misfolding; PAS_chr3_0381_misfolding; PAS_chr3_0388_misfolding; PAS_chr3_0399_misfolding; PAS_chr3_0403_misfolding; PAS_chr3_0406_misfolding; PAS_chr3_0410_misfolding; PAS_chr3_0417_misfolding; PAS_chr3_0446_misfolding; PAS_chr3_0447_misfolding; PAS_chr3_0448_misfolding; PAS_chr3_0449_misfolding; PAS_chr3_0456_misfolding; PAS_chr3_0471_misfolding; PAS_chr3_0506_misfolding; PAS_chr3_0510_misfolding; PAS_chr3_0512_misfolding; PAS_chr3_0528_misfolding; PAS_chr3_0566_misfolding; PAS_chr3_0569_misfolding.

Boundary reactions, cytoplasm, closed by default: PAS_chr3_0591_misfolding; PAS_chr3_0604_misfolding; PAS_chr3_0606_misfolding; PAS_chr3_0630_misfolding; PAS_chr3_0634_misfolding; PAS_chr3_0646_misfolding; PAS_chr3_0648_misfolding; PAS_chr3_0667_misfolding; PAS_chr3_0675_misfolding; PAS_chr3_0676_misfolding; PAS_chr3_0693_misfolding; PAS_chr3_0704_misfolding; PAS_chr3_0726_misfolding; PAS_chr3_0731_misfolding; PAS_chr3_0743_misfolding; PAS_chr3_0744_misfolding; PAS_chr3_0754_misfolding; PAS_chr3_0761_misfolding; PAS_chr3_0770_misfolding; PAS_chr3_0781_misfolding; PAS_chr3_0783_misfolding; PAS_chr3_0788_misfolding; PAS_chr3_0826_misfolding; PAS_chr3_0832_misfolding; PAS_chr3_0834_misfolding; PAS_chr3_0841_misfolding; PAS_chr3_0842_misfolding; PAS_chr3_0843_misfolding; PAS_chr3_0867_misfolding; PAS_chr3_0870_misfolding; PAS_chr3_0876_misfolding; PAS_chr3_0881_misfolding; PAS_chr3_0887_misfolding; PAS_chr3_0890_misfolding; PAS_chr3_0899_misfolding; PAS_chr3_0915_misfolding; PAS_chr3_0918_misfolding; PAS_chr3_0932_misfolding; PAS_chr3_0936_misfolding; PAS_chr3_0943_misfolding; PAS_chr3_0949_misfolding; PAS_chr3_0951_misfolding; PAS_chr3_0954_misfolding; PAS_chr3_0962_misfolding; PAS_chr3_0965_misfolding; PAS_chr3_0987_misfolding; PAS_chr3_0996_misfolding; PAS_chr3_1002_misfolding; PAS_chr3_1006_misfolding; PAS_chr3_1007_misfolding; PAS_chr3_1024_misfolding; PAS_chr3_1025_misfolding; PAS_chr3_1028_misfolding; PAS_chr3_1031_misfolding; PAS_chr3_1037_misfolding; PAS_chr3_1084_misfolding; PAS_chr3_1091_misfolding; PAS_chr3_1115_misfolding; PAS_chr3_1126_misfolding; PAS_chr3_1138_misfolding; PAS_chr3_1192_misfolding; PAS_chr3_1194_misfolding; PAS_chr3_1197_misfolding; PAS_chr3_1255_misfolding; PAS_chr4_0023_misfolding; PAS_chr4_0043_misfolding; PAS_chr4_0050_misfolding; PAS_chr4_0060_misfolding; PAS_chr4_0065_misfolding; PAS_chr4_0081_misfolding; PAS_chr4_0112_misfolding; PAS_chr4_0137_misfolding; PAS_chr4_0147_misfolding; PAS_chr4_0150_misfolding; PAS_chr4_0167_misfolding; PAS_chr4_0173_misfolding; PAS_chr4_0191_misfolding; PAS_chr4_0196_misfolding; PAS_chr4_0197_misfolding; PAS_chr4_0212_misfolding; PAS_chr4_0226_misfolding; PAS_chr4_0233_misfolding; PAS_chr4_0247_misfolding; PAS_chr4_0255_misfolding; PAS_chr4_0266_misfolding; PAS_chr4_0276_misfolding; PAS_chr4_0280_misfolding; PAS_chr4_0285_misfolding; PAS_chr4_0294_misfolding; PAS_chr4_0300_misfolding; PAS_chr4_0314_misfolding; PAS_chr4_0330_misfolding; PAS_chr4_0335_misfolding; PAS_chr4_0336_misfolding; PAS_chr4_0338_misfolding; PAS_chr4_0339_misfolding; PAS_chr4_0341_misfolding; PAS_chr4_0343_misfolding; PAS_chr4_0344_misfolding; PAS_chr4_0352_misfolding; PAS_chr4_0356_misfolding; PAS_chr4_0369_misfolding; PAS_chr4_0387_misfolding; PAS_chr4_0393_misfolding; PAS_chr4_0401_misfolding; PAS_chr4_0405_misfolding; PAS_chr4_0408_misfolding; PAS_chr4_0415_misfolding; PAS_chr4_0418_misfolding; PAS_chr4_0433_misfolding; PAS_chr4_0437_misfolding; PAS_chr4_0470_misfolding; PAS_chr4_0478_misfolding; PAS_chr4_0522_misfolding; PAS_chr4_0550_misfolding; PAS_chr4_0576_misfolding; PAS_chr4_0578_misfolding; PAS_chr4_0593_misfolding; PAS_chr4_0613_misfolding; PAS_chr4_0624_misfolding; PAS_chr4_0648_misfolding; PAS_chr4_0664_misfolding; PAS_chr4_0665_misfolding; PAS_chr4_0677_misfolding; PAS_chr4_0684_misfolding; PAS_chr4_0700_misfolding; PAS_chr4_0703_misfolding; PAS_chr4_0709_misfolding; PAS_chr4_0730_misfolding; PAS_chr4_0731_misfolding; PAS_chr4_0736_misfolding; PAS_chr4_0783_misfolding; PAS_chr4_0785_misfolding; PAS_chr4_0786_misfolding; PAS_chr4_0790_misfolding; PAS_chr4_0815_misfolding; PAS_chr4_0816_misfolding; PAS_chr4_0818_misfolding; PAS_chr4_0826_misfolding; PAS_chr4_0842_misfolding; PAS_chr4_0847_misfolding; PAS_chr4_0865_misfolding; PAS_chr4_0907_misfolding; PAS_chr4_0912_misfolding; PAS_chr4_0922_misfolding; PAS_chr4_0925_misfolding; PAS_chr4_0940_misfolding; PAS_chr4_0968_misfolding; PAS_chr4_0974_misfolding; PAS_chr4_0988_misfolding.

Boundary reactions, cytoplasm, closed by default: PAS_chr4_0990_misfolding; PAS_chr4_0996_misfolding; PAS_FragB_0049_misfolding; PAS_chr1-1_0036_misfolding; PAS_chr1-1_0048_misfolding; PAS_chr1-1_0150_misfolding; PAS_chr1-1_0180_misfolding; PAS_chr1-1_0181_misfolding; PAS_chr1-1_0294_misfolding; PAS_chr1-1_0367_misfolding; PAS_chr1-3_0053_misfolding; PAS_chr1-3_0057_misfolding; PAS_chr1-3_0140_misfolding; PAS_chr1-4_0010_misfolding; PAS_chr1-4_0034_misfolding; PAS_chr1-4_0113_misfolding; PAS_chr1-4_0134_misfolding; PAS_chr1-4_0158_misfolding; PAS_chr1-4_0210_misfolding; PAS_chr1-4_0231_misfolding; PAS_chr1-4_0317_misfolding; PAS_chr1-4_0334_misfolding; PAS_chr1-4_0432_misfolding; PAS_chr1-4_0452_misfolding; PAS_chr1-4_0546_misfolding; PAS_chr1-4_0550_misfolding; PAS_chr2-1_0076_misfolding; PAS_chr2-1_0282_misfolding; PAS_chr2-1_0297_misfolding; PAS_chr2-1_0448_misfolding; PAS_chr2-1_0537_misfolding; PAS_chr2-1_0788_misfolding; PAS_chr2-1_0892_misfolding; PAS_chr2-2_0066_misfolding; PAS_chr2-2_0415_misfolding; PAS_chr3_0122_misfolding; PAS_chr3_0143_misfolding; PAS_chr3_0280_misfolding; PAS_chr3_0509_misfolding; PAS_chr3_0534_misfolding; PAS_chr3_0614_misfolding; PAS_chr3_0690_misfolding; PAS_chr3_0856_misfolding; PAS_chr3_0924_misfolding; PAS_chr3_0990_misfolding; PAS_chr3_1098_misfolding; PAS_chr4_0078_misfolding; PAS_chr4_0088_misfolding; PAS_chr4_0225_misfolding; PAS_chr4_0297_misfolding; PAS_chr4_0322_misfolding; PAS_chr4_0484_misfolding; PAS_chr4_0552_misfolding; PAS_chr4_0600_misfolding; PAS_chr4_0650_misfolding; PAS_chr4_0695_misfolding; PAS_chr4_0746_misfolding; PAS_chr4_0798_misfolding; PAS_chr4_0852_misfolding; AT250_GQ_6800282_misfolding; AT250_GQ_6803480_misfolding; AT250_GQ_6803631_misfolding; AT250_GQ_6804763_misfolding; AT250_GQ_6805098_misfolding; PAS_FragB_0036_misfolding; PAS_FragD_0013_misfolding; PAS_FragD_0014_misfolding; PAS_c034_0038_misfolding; PAS_c131_0011_misfolding; PAS_chr1-1_0031_misfolding; PAS_chr1-1_0076_misfolding; PAS_chr1-1_0183_misfolding; PAS_chr1-1_0186_misfolding; PAS_chr1-1_0189_misfolding; PAS_chr1-1_0199_misfolding; PAS_chr1-1_0216_misfolding; PAS_chr1-1_0219_misfolding; PAS_chr1-1_0236_misfolding; PAS_chr1-1_0283_misfolding; PAS_chr1-1_0302_misfolding; PAS_chr1-1_0337_misfolding; PAS_chr1-1_0345_misfolding; PAS_chr1-1_0363_misfolding; PAS_chr1-1_0364_misfolding; PAS_chr1-1_0382_misfolding; PAS_chr1-1_0439_misfolding; PAS_chr1-1_0446_misfolding; PAS_chr1-3_0034_misfolding; PAS_chr1-3_0068_misfolding; PAS_chr1-3_0101_misfolding; PAS_chr1-3_0115_misfolding; PAS_chr1-3_0151_misfolding; PAS_chr1-3_0193_misfolding; PAS_chr1-3_0258_misfolding; PAS_chr1-3_0300_misfolding; PAS_chr1-4_0063_misfolding; PAS_chr1-4_0117_misfolding; PAS_chr1-4_0235_misfolding; PAS_chr1-4_0239_misfolding; PAS_chr1-4_0262_misfolding; PAS_chr1-4_0275_misfolding; PAS_chr1-4_0352_misfolding; PAS_chr1-4_0353_misfolding; PAS_chr1-4_0412_misfolding; PAS_chr1-4_0422_misfolding; PAS_chr1-4_0461_misfolding; PAS_chr1-4_0471_misfolding; PAS_chr1-4_0491_misfolding; PAS_chr1-4_0504_misfolding; PAS_chr1-4_0507_misfolding; PAS_chr1-4_0521_misfolding; PAS_chr1-4_0567_misfolding; PAS_chr1-4_0589_misfolding; PAS_chr1-4_0680_misfolding; PAS_chr2-1_0022_misfolding; PAS_chr2-1_0086_misfolding; PAS_chr2-1_0087_misfolding; PAS_chr2-1_0105_misfolding; PAS_chr2-1_0122_misfolding; PAS_chr2-1_0164_misfolding; PAS_chr2-1_0188_misfolding; PAS_chr2-1_0222_misfolding; PAS_chr2-1_0267_misfolding; PAS_chr2-1_0291_misfolding; PAS_chr2-1_0362_misfolding; PAS_chr2-1_0380_misfolding; PAS_chr2-1_0410_misfolding; PAS_chr2-1_0482_misfolding; PAS_chr2-1_0483_misfolding; PAS_chr2-1_0486_misfolding; PAS_chr2-1_0584_misfolding; PAS_chr2-1_0597_misfolding; PAS_chr2-1_0634_misfolding; PAS_chr2-1_0656_misfolding; PAS_chr2-1_0658_misfolding; PAS_chr2-1_0728_misfolding; PAS_chr2-1_0779_misfolding; PAS_chr2-1_0783_misfolding; PAS_chr2-2_0054_misfolding; PAS_chr2-2_0073_misfolding; PAS_chr2-2_0106_misfolding; PAS_chr2-2_0109_misfolding; PAS_chr2-2_0229_misfolding; PAS_chr2-2_0247_misfolding; PAS_chr2-2_0257_misfolding; PAS_chr2-2_0326_misfolding; PAS_chr2-2_0341_misfolding; PAS_chr2-2_0412_misfolding; PAS_chr2-2_0476_misfolding; PAS_chr3_0038_misfolding.